One subsystem of BH (cumbof/muODE), a genome-scale metabolic model of an organism or community that the file does not name: 44 reactions and 6 genes.

1. 2,5-dioxopentanoate:NADP+ 5-oxidoreductase, EC 1.2.1.3
   H2O + NADP + 2,5-Dioxopentanoate <=> 2 H+ + NADPH + 2-Oxoglutarate  (cytosol)
   Genes: CP136423_1_1031 or CP136423_1_1070 or CP136423_1_3212 or CP136423_1_326

2. Ethanol:NAD+ oxidoreductase, EC 1.1.1.1
   NAD + Ethanol <=> H+ + NADH + Acetaldehyde  (cytosol)
   Genes: CP136423_1_1031 or CP136423_1_326 or CP136423_1_954

3. Acetaldehyde:NAD+ oxidoreductase, EC 1.2.1.3
   H2O + NAD + Acetaldehyde => 2 H+ + NADH + Acetate  (cytosol)
   Genes: CP136423_1_1031 or CP136423_1_1070 or CP136423_1_3212 or CP136423_1_326

4. Acetate:CoA ligase (AMP-forming), EC 6.2.1.1
   ATP + CoA + Acetate => PPi + H+ + AMP + Acetyl-CoA  (cytosol)

5. ATP:acetate adenylyltransferase, EC 6.2.1.1
   ATP + Acetate => PPi + Acetyl adenylate  (cytosol)

6. acetyl adenylate:CoA acetyltransferase, EC 6.2.1.1
   CoA + Acetyl adenylate => H+ + AMP + Acetyl-CoA  (cytosol)

7. 3-aminopropanal:NAD+ oxidoreductase, EC 1.2.1.3
   2 H+ + NADH + beta-Alanine <=> H2O + NAD + 3-Aminopropanal  (cytosol)
   Genes: CP136423_1_1031 or CP136423_1_1070 or CP136423_1_3212 or CP136423_1_326

8. Glycerol:NAD+ oxidoreductase, EC 1.1.1.1
   NAD + Glycerol <=> H+ + NADH + D-Glyceraldehyde  (cytosol)
   Genes: CP136423_1_1031 or CP136423_1_1501 or CP136423_1_326 or CP136423_1_954

9. D-Glyceraldehyde:NAD+ oxidoreductase, EC 1.2.1.3
   H2O + NAD + D-Glyceraldehyde => 2 H+ + NADH + Glycerate  (cytosol)
   Genes: CP136423_1_1031 or CP136423_1_1070 or CP136423_1_3212 or CP136423_1_326

10. 4-Aminobutyraldehyde:NAD+ oxidoreductase, EC 1.2.1.3
   H2O + NADP + 4-Aminobutanal => 2 H+ + NADPH + GABA  (cytosol)
   Genes: CP136423_1_1031 or CP136423_1_1070 or CP136423_1_3212 or CP136423_1_326

11. Retinol:NAD+ oxidoreductase, EC 1.1.1.1
   NAD + Retinol <=> H+ + NADH + Retinal  (cytosol)
   Genes: CP136423_1_1031 or CP136423_1_326 or CP136423_1_954

12. (R)-Mevalonate:NAD+ oxidoreductase, EC 1.1.1.1
   NADH + Mevaldate => NAD + Mevalonic acid  (cytosol)
   Genes: CP136423_1_1031 or CP136423_1_326 or CP136423_1_954

13. Propane-1,3-diol:NAD+ 1-oxidoreductase, EC 1.1.1.1
   H+ + NADH + Propanal <=> NAD + Optal  (cytosol)
   Genes: CP136423_1_1031 or CP136423_1_326 or CP136423_1_954

14. 4-aminobutanal:NAD+ 1-oxidoreductase, EC 1.2.1.3
   H2O + NAD + 4-Aminobutanal => 2 H+ + NADH + GABA  (cytosol)
   Genes: CP136423_1_1031 or CP136423_1_1070 or CP136423_1_3212 or CP136423_1_326

15. Phenylethylalcohol:NAD+ oxidoreductase, EC 1.1.1.1
   NAD + 2-phenylethanol <=> H+ + NADH + alpha-Tolualdehyde  (cytosol)
   Genes: CP136423_1_1031 or CP136423_1_326 or CP136423_1_954

16. Indole-3-acetaldehyde:NAD+ oxidoreductase, EC 1.2.1.3
   H2O + NAD + Indoleacetaldehyde <=> 2 H+ + NADH + Indoleacetate  (cytosol)
   Genes: CP136423_1_1031 or CP136423_1_1070 or CP136423_1_3212 or CP136423_1_326

17. 2-Propyn-1-al:NAD+ oxidoreductase, EC 1.2.1.3
   H2O + NAD + 2-Propyn-1-al <=> 2 H+ + NADH + Propynoate  (cytosol)
   Genes: CP136423_1_1031 or CP136423_1_1070 or CP136423_1_3212 or CP136423_1_326

18. D-Glucuronolactone:NAD+ oxidoreductase, EC 1.2.1.3
   2 H2O + NAD + Glucurone => 3 H+ + NADH + D-Glucarate  (cytosol)
   Genes: CP136423_1_1031 or CP136423_1_1070 or CP136423_1_3212 or CP136423_1_326

19. 4-Trimethylammoniobutanal:NAD+ 1-oxidoreductase, EC 1.2.1.3
   H2O + NAD + 4-Trimethylammoniobutanal <=> 2 H+ + NADH + gamma-butyrobetaine  (cytosol)
   Genes: CP136423_1_1031 or CP136423_1_1070 or CP136423_1_3212 or CP136423_1_326

20. 3,4-Dihydroxyphenylacetaldehyde:NAD+ oxidoreductase, EC 1.2.1.3
   H2O + NAD + Protocatechuatealdehyde <=> 2 H+ + NADH + Homoprotocatechuate  (cytosol)
   Genes: CP136423_1_1031 or CP136423_1_1070 or CP136423_1_3212 or CP136423_1_326

21. (S)-Methylmalonate semialdehyde:NAD+ oxidoreductase, EC 1.2.1.3
   H2O + NAD + 3-Oxo-2-methylpropanoate <=> 2 H+ + NADH + Methylmalonate  (cytosol)
   Genes: CP136423_1_1031 or CP136423_1_1070 or CP136423_1_3212 or CP136423_1_326

22. Imidazole acetaldehyde:NAD+ oxidoreductase, EC 1.2.1.3
   H2O + NAD + Imidazole acetaldehyde <=> 2 H+ + NADH + 4-Imidazoleacetate  (cytosol)
   Genes: CP136423_1_1031 or CP136423_1_1070 or CP136423_1_3212 or CP136423_1_326

23. 4-Hydroxyphenylethanol:NAD+ oxidoreductase, EC 1.1.1.1
   NAD + Tyrosol <=> H+ + NADH + 4-Hydroxyphenylacetaldehyde  (cytosol)
   Genes: CP136423_1_1031 or CP136423_1_326 or CP136423_1_954

24. rxn03282, EC 1.1.1.1
   NAD + 5beta-Cholestane-3alpha,7alpha,26-triol <=> H+ + NADH + 3alpha,7alpha-Dihydroxy-5beta-cholestan-26-al  (cytosol)
   Genes: CP136423_1_1031 or CP136423_1_326 or CP136423_1_954

25. 3alpha,7alpha-Dihydroxy-5beta-cholestan-26-al:NAD+ oxidoreductase, EC 1.2.1.3
   H2O + NAD + 3alpha,7alpha-Dihydroxy-5beta-cholestan-26-al <=> 2 H+ + NADH + 3alpha,7alpha-Dihydroxy-5beta-cholestanate  (cytosol)
   Genes: CP136423_1_1031 or CP136423_1_1070 or CP136423_1_3212 or CP136423_1_326

26. 3,4-Dihydroxyphenylethyleneglycol:NAD+ oxidoreductase, EC 1.1.1.1
   NAD + 3,4-Dihydroxyphenylethyleneglycol <=> H+ + NADH + 3,4-Dihydroxymandelaldehyde  (cytosol)
   Genes: CP136423_1_1031 or CP136423_1_326 or CP136423_1_954

27. 3,4-Dihydroxymandelaldehyde:NAD+ oxidoreductase, EC 1.2.1.3
   H2O + NAD + 3,4-Dihydroxymandelaldehyde <=> 2 H+ + NADH + Dihydroxymandelic acid  (cytosol)
   Genes: CP136423_1_1031 or CP136423_1_1070 or CP136423_1_3212 or CP136423_1_326

28. 3-Methoxy-4-hydroxyphenylglycolaldehyde:NAD+ oxidoreductase, EC 1.2.1.3
   H2O + NAD + 3-Methoxy-4-hydroxyphenylglycolaldehyde <=> 2 H+ + NADH + Vanillylmandelic acid  (cytosol)
   Genes: CP136423_1_1031 or CP136423_1_1070 or CP136423_1_3212 or CP136423_1_326

29. 5-Hydroxyindoleacetaldehyde:NAD+ oxidoreductase, EC 1.2.1.3
   H2O + NAD + 5-Hydroxyindoleacetaldehyde <=> 2 H+ + NADH + 5-Hydroxyindoleacetate  (cytosol)
   Genes: CP136423_1_1031 or CP136423_1_1070 or CP136423_1_3212 or CP136423_1_326

30. N4-Acetylaminobutanal:NAD+ oxidoreductase, EC 1.2.1.3
   H2O + NAD + N4-Acetylaminobutanal <=> 2 H+ + NADH + 4-Acetamidobutanoate  (cytosol)
   Genes: CP136423_1_1031 or CP136423_1_1070 or CP136423_1_3212 or CP136423_1_326

31. Chloroacetaldehyde:NAD+ oxidoreductase, EC 1.2.1.3
   H2O + NAD + 2-Chloroethanal <=> 2 H+ + NADH + Chloroacetic acid  (cytosol)
   Genes: CP136423_1_1031 or CP136423_1_1070 or CP136423_1_3212 or CP136423_1_326

32. 3-Methylbutanol:NAD(P) oxidoreductase, EC 1.1.1.1
   NAD + Isoamyl alcohol <=> H+ + NADH + 3-Methylbutanal  (cytosol)
   Genes: CP136423_1_1031 or CP136423_1_326 or CP136423_1_954

33. Aldehyde:NAD+ oxidoreductase, EC 1.2.1.3
   H2O + NAD + Perillaldehyde <=> 2 H+ + NADH + Perillic acid  (cytosol)
   Genes: CP136423_1_1031 or CP136423_1_1070 or CP136423_1_3212 or CP136423_1_326

34. 1-hydroxymethylnaphthalene:NAD+ oxidoreductase, EC 1.1.1.1
   NAD + 1-Naphthalenemethanol <=> H+ + NADH + 1-Naphthaldehyde  (cytosol)
   Genes: CP136423_1_1031 or CP136423_1_326 or CP136423_1_954

35. (2-naphthyl)methanol:NAD+ oxidoreductase, EC 1.1.1.1
   NAD + (2-Naphthyl)methanol <=> H+ + NADH + 2-Naphthaldehyde  (cytosol)
   Genes: CP136423_1_1031 or CP136423_1_326 or CP136423_1_954

36. Trichloroethanol:NAD+ oxidoreductase, EC 1.1.1.1
   H+ + NADH + Chloral hydrate => H2O + NAD + Trichloroethanol  (cytosol)
   Genes: CP136423_1_1031 or CP136423_1_326 or CP136423_1_954

37. 1-octanal dehydrogenase (NAD+), EC 1.2.1.3
   H2O + NAD + octanal <=> 2 H+ + NADH + octanoate  (cytosol)
   Genes: CP136423_1_1031 or CP136423_1_1070 or CP136423_1_3212 or CP136423_1_326

38. fatty aldehyde dehydrogenase, EC 1.2.1.3
   H2O + NAD + 1-Octanal <=> 2 H+ + NADH + octanoate  (cytosol)
   Genes: CP136423_1_1031 or CP136423_1_1070 or CP136423_1_3212 or CP136423_1_326

39. alcophosphamide:NAD+ oxidoreductase, EC 1.1.1.1
   H+ + NADH + Aldophosphamide <=> NAD + Alcophosphamide  (cytosol)
   Genes: CP136423_1_1031 or CP136423_1_326 or CP136423_1_954

40. 2-phenyl-1,3-propanediol monocarbamate:NAD+ oxidoreductase, EC 1.1.1.1
   NAD + 2-Phenyl-1,3-propanediol monocarbamate <=> H+ + NADH + 3-Carbamoyl-2-phenylpropionaldehyde  (cytosol)
   Genes: CP136423_1_1031 or CP136423_1_326 or CP136423_1_954

41. 4-hydroxy-5-phenyltetrahydro-1,3-oxazin-2-one:NAD+ oxidoreductase, EC 1.1.1.1
   NAD + 4-Hydroxy-5-phenyltetrahydro-1,3-oxazin-2-one <=> H+ + NADH + 5-Phenyl-1,3-oxazinane-2,4-dione  (cytosol)
   Genes: CP136423_1_1031 or CP136423_1_326 or CP136423_1_954

42. trans-3-Chloro-2-propene-1-ol:NAD+ oxidoreductase, EC 1.1.1.1
   NAD + trans-3-Chloro-2-propene-1-ol <=> H+ + NADH + 3-Chloroallyl aldehyde  (cytosol)
   Genes: CP136423_1_1031 or CP136423_1_326 or CP136423_1_954

43. cis-3-Chloro-2-propene-1-ol:NAD+ oxidoreductase, EC 1.1.1.1
   NAD + cis-3-Chloro-2-propene-1-ol <=> H+ + NADH + cis-3-Chloroallyl aldehyde  (cytosol)
   Genes: CP136423_1_1031 or CP136423_1_326 or CP136423_1_954

44. 3-Butyn-1-al:NAD+ oxidoreductase, EC 1.2.1.3
   H2O + NAD + 3-Butyn-1-al <=> 2 H+ + NADH + 3-Butynoate  (cytosol)
   Genes: CP136423_1_1031 or CP136423_1_1070 or CP136423_1_3212 or CP136423_1_326

Subsystem: ethanol degradation II